Carbon metabolism - Chitinophaga sp. MD30
KEGG pathway chim01200
Organism: Chitinophaga sp. MD30 (Prokaryotes > Bacteria > Bacteroidota > Chitinophaga)
Projected from a reference pathway through KEGG orthologs, so not all of it need apply to this organism.
Class: Pathway map

[Pentose phosphate pathway (Pentose phosphate cycle) (module M00004, complete in this genome)]
(1) beta-D-Glucose 6-phosphate => D-Glucono-1,5-lactone 6-phosphate. beta-D-Glucose 6-phosphate + NADP+ <=> D-Glucono-1,5-lactone 6-phosphate + NADPH + H+ (R02736, EC 1.1.1.363, 1.1.1.49). Catalysed by glucose-6-phosphate 1-dehydrogenase: zwf (CK934_01900), zwf (CK934_08740). Alternatively: beta-D-Glucose 6-phosphate + NAD+ <=> D-Glucono-1,5-lactone 6-phosphate + NADH + H+ (R10907, EC 1.1.1.363). Catalysed by glucose-6-phosphate 1-dehydrogenase: zwf.
(2) D-Glucono-1,5-lactone 6-phosphate => 6-Phospho-D-gluconate. D-Glucono-1,5-lactone 6-phosphate + H2O <=> 6-Phospho-D-gluconate (R02035, EC 3.1.1.31). Catalysed by 6-phosphogluconolactonase: pgl (CK934_08745); 6-phosphogluconolactonase: CK934_04855.
(3) 6-Phospho-D-gluconate => D-Ribulose 5-phosphate. 6-Phospho-D-gluconate + NADP+ <=> D-Ribulose 5-phosphate + CO2 + NADPH + H+ (R01528, EC 1.1.1.44). Catalysed by 6-phosphogluconate dehydrogenase: CK934_08735. Alternatively: 6-Phospho-D-gluconate + NAD+ <=> D-Ribulose 5-phosphate + CO2 + NADH + H+ (R10221, EC 1.1.1.343). Catalysed by 6-phosphogluconate dehydrogenase: CK934_08735.
(4) D-Ribulose 5-phosphate <=> D-Xylulose 5-phosphate (R01529, EC 5.1.3.1). Catalysed by ribulose-phosphate 3-epimerase: CK934_22985.
(5) From the product of step 3: D-Ribulose 5-phosphate <=> D-Ribose 5-phosphate. D-Ribose 5-phosphate <=> D-Ribulose 5-phosphate (R01056, EC 5.3.1.6). Catalysed by ribose 5-phosphate isomerase A: CK934_04905; ribose 5-phosphate isomerase B: rpiB (CK934_06330).
(6) D-Ribose 5-phosphate + D-Xylulose 5-phosphate <=> Sedoheptulose 7-phosphate + D-Glyceraldehyde 3-phosphate. Sedoheptulose 7-phosphate + D-Glyceraldehyde 3-phosphate <=> D-Ribose 5-phosphate + D-Xylulose 5-phosphate (R01641, EC 2.2.1.1). Catalysed by transketolase: CK934_02075, CK934_02910.
(7) Sedoheptulose 7-phosphate + D-Glyceraldehyde 3-phosphate <=> D-Erythrose 4-phosphate + D-Fructose 6-phosphate (R08575, EC 2.2.1.2). Catalysed by transaldolase: fsa (CK934_10555).
(8) D-Erythrose 4-phosphate + D-Xylulose 5-phosphate <=> D-Fructose 6-phosphate + D-Glyceraldehyde 3-phosphate. D-Fructose 6-phosphate + D-Glyceraldehyde 3-phosphate <=> D-Erythrose 4-phosphate + D-Xylulose 5-phosphate (R01067, EC 2.2.1.1). Catalysed by transketolase: CK934_02075, CK934_02910.
(9) D-Fructose 6-phosphate <=> alpha-D-Glucose 6-phosphate. alpha-D-Glucose 6-phosphate <=> D-Fructose 6-phosphate (R13199, EC 5.3.1.9). Catalysed by glucose-6-phosphate isomerase: CK934_18430.
(10) alpha-D-Glucose 6-phosphate <=> beta-D-Glucose 6-phosphate (R02739, EC 5.3.1.9). Catalysed by glucose-6-phosphate isomerase: CK934_18430.

[Glycolysis (Embden-Meyerhof pathway), glucose => pyruvate (module M00001, complete in this genome)]
(1) alpha-D-Glucose => alpha-D-Glucose 6-phosphate. ATP + alpha-D-Glucose <=> ADP + alpha-D-Glucose 6-phosphate (R01786, EC 2.7.1.2). Catalysed by glucokinase: glk (CK934_18860); glucokinase: CK934_27115.
(2) alpha-D-Glucose 6-phosphate <=> D-Fructose 6-phosphate. Reaction R13199 (CK934_18430), as in step 9 of module M00004.
(3) D-Fructose 6-phosphate => D-Fructose 1,6-bisphosphate. ATP + D-Fructose 6-phosphate <=> ADP + D-Fructose 1,6-bisphosphate (R00756, EC 2.7.1.11). Catalysed by 6-phosphofructokinase 1: pfkA (CK934_12820).
(4) D-Fructose 1,6-bisphosphate <=> Glycerone phosphate + D-Glyceraldehyde 3-phosphate (R01068, EC 4.1.2.13). Catalysed by fructose-bisphosphate aldolase, class II: CK934_20690; fructose-bisphosphate aldolase, class I: CK934_13185.
(5) Glycerone phosphate <=> D-Glyceraldehyde 3-phosphate. D-Glyceraldehyde 3-phosphate <=> Glycerone phosphate (R01015, EC 5.3.1.1). Catalysed by triosephosphate isomerase (TIM): CK934_24905.
(6) D-Glyceraldehyde 3-phosphate <=> 3-Phospho-D-glyceroyl phosphate. D-Glyceraldehyde 3-phosphate + Orthophosphate + NAD+ <=> 3-Phospho-D-glyceroyl phosphate + NADH + H+ (R01061, EC 1.2.1.12). Catalysed by glyceraldehyde 3-phosphate dehydrogenase (phosphorylating): gap (CK934_08140), gap (CK934_26380).
(7) 3-Phospho-D-glyceroyl phosphate <=> 3-Phospho-D-glycerate. ATP + 3-Phospho-D-glycerate <=> ADP + 3-Phospho-D-glyceroyl phosphate (R01512, EC 2.7.2.3). Catalysed by phosphoglycerate kinase: pgk (CK934_08145).
(8) 3-Phospho-D-glycerate <=> 2-Phospho-D-glycerate. 2-Phospho-D-glycerate <=> 3-Phospho-D-glycerate (R01518, EC 5.4.2.12). Catalysed by 2,3-bisphosphoglycerate-independent phosphoglycerate mutase: CK934_03300.
(9) 2-Phospho-D-glycerate <=> Phosphoenolpyruvate. 2-Phospho-D-glycerate <=> Phosphoenolpyruvate + H2O (R00658, EC 4.2.1.11). Catalysed by enolase 1/2/3: CK934_07235.
(10) Phosphoenolpyruvate => Pyruvate. ATP + Pyruvate <=> ADP + Phosphoenolpyruvate (R00200, EC 2.7.1.40). Catalysed by pyruvate kinase: pyk (CK934_12815).

[Citrate cycle (TCA cycle, Krebs cycle) (module M00009, complete in this genome)]
(1) Acetyl-CoA + Oxaloacetate <=> Citrate. Citrate + CoA <=> Acetyl-CoA + H2O + Oxaloacetate (R00351, EC 2.3.3.1). Catalysed by citrate synthase: CK934_28790.
(2) Citrate => Isocitrate. Citrate <=> cis-Aconitate + H2O (R01325, EC 4.2.1.3). Catalysed by aconitate hydratase A / 2-methylisocitrate dehydratase: CK934_12090. Then: Isocitrate <=> cis-Aconitate + H2O (R01900, EC 4.2.1.3). Catalysed by aconitate hydratase A / 2-methylisocitrate dehydratase: CK934_12090. Alternatively: Citrate <=> Isocitrate (R01324, EC 4.2.1.3). Catalysed by aconitate hydratase A / 2-methylisocitrate dehydratase: CK934_12090.
(3) Isocitrate => 2-Oxoglutarate. Isocitrate + NADP+ <=> Oxalosuccinate + NADPH + H+ (R01899, EC 1.1.1.42). Catalysed by isocitrate dehydrogenase: CK934_27410, CK934_27415. Then: Oxalosuccinate <=> 2-Oxoglutarate + CO2 (R00268, EC 1.1.1.42). Catalysed by isocitrate dehydrogenase: CK934_27410, CK934_27415. Alternatively: Isocitrate + NADP+ <=> 2-Oxoglutarate + CO2 + NADPH + H+ (R00267, EC 1.1.1.42). Catalysed by isocitrate dehydrogenase: CK934_27410, CK934_27415.
(4) 2-Oxoglutarate + Enzyme N6-(lipoyl)lysine => [Dihydrolipoyllysine-residue succinyltransferase] S-succinyldihydrolipoyllysine. 2-Oxoglutarate + Thiamin diphosphate <=> 3-Carboxy-1-hydroxypropyl-ThPP + CO2 (R00621, EC 1.2.4.2). Catalysed by 2-oxoglutarate dehydrogenase E1 component: CK934_28255. Then: 3-Carboxy-1-hydroxypropyl-ThPP + Enzyme N6-(lipoyl)lysine <=> [Dihydrolipoyllysine-residue succinyltransferase] S-succinyldihydrolipoyllysine + Thiamin diphosphate (R03316, EC 1.2.4.2). Catalysed by 2-oxoglutarate dehydrogenase E1 component: CK934_28255. Alternatively: 2-Oxoglutarate + Enzyme N6-(lipoyl)lysine <=> [Dihydrolipoyllysine-residue succinyltransferase] S-succinyldihydrolipoyllysine + CO2 (R01700, EC 1.2.4.2). Catalysed by 2-oxoglutarate dehydrogenase E1 component: CK934_28255.
(5) [Dihydrolipoyllysine-residue succinyltransferase] S-succinyldihydrolipoyllysine => Succinyl-CoA + Enzyme N6-(dihydrolipoyl)lysine. Succinyl-CoA + Enzyme N6-(dihydrolipoyl)lysine <=> CoA + [Dihydrolipoyllysine-residue succinyltransferase] S-succinyldihydrolipoyllysine (R02570, EC 2.3.1.61). Catalysed by 2-oxoglutarate dehydrogenase E2 component (dihydrolipoamide succinyltransferase): CK934_12870, CK934_28250.
(6) Enzyme N6-(dihydrolipoyl)lysine => Enzyme N6-(lipoyl)lysine. Enzyme N6-(dihydrolipoyl)lysine + NAD+ <=> Enzyme N6-(lipoyl)lysine + NADH + H+ (R07618, EC 1.8.1.4). Catalysed by dihydrolipoyl dehydrogenase: lpdA (CK934_00675), lpdA (CK934_25255), lpdA (CK934_25490).
* Alternative to steps 4-5: 2-Oxoglutarate <=> Succinyl-CoA. 2 Reduced ferredoxin + Succinyl-CoA + CO2 + 2 H+ <=> 2 Oxidized ferredoxin + 2-Oxoglutarate + CoA (R01197, EC 1.2.7.11, 1.2.7.3). Catalysed by 2-oxoglutarate/2-oxoacid ferredoxin oxidoreductase subunit alpha: CK934_07180; 2-oxoglutarate/2-oxoacid ferredoxin oxidoreductase subunit beta: CK934_06405.
(7) Succinyl-CoA <=> Succinate. ATP + Succinate + CoA <=> ADP + Orthophosphate + Succinyl-CoA (R00405, EC 6.2.1.5). Catalysed by succinyl-CoA synthetase alpha subunit: CK934_07475; succinyl-CoA synthetase beta subunit: CK934_27480.
(8) Succinate <=> Fumarate. Quinone + Succinate <=> Hydroquinone + Fumarate (R02164, EC 1.3.5.1). Catalysed by succinate dehydrogenase flavoprotein subunit: sdhA (CK934_26975); succinate dehydrogenase iron-sulfur subunit: CK934_26970; succinate dehydrogenase cytochrome b subunit: CK934_26980.
(9) Fumarate <=> (S)-Malate. (S)-Malate <=> Fumarate + H2O (R01082, EC 4.2.1.2). Catalysed by fumarate hydratase, class II: fumC (CK934_02420).
(10) (S)-Malate => Oxaloacetate. (S)-Malate + NAD+ <=> Oxaloacetate + NADH + H+ (R00342, EC 1.1.1.37). Catalysed by malate dehydrogenase: mdh (CK934_10400). Alternatively: (S)-Malate + Quinone <=> Oxaloacetate + Hydroquinone (R00361, EC 1.1.5.4). Catalysed by malate dehydrogenase (quinone): CK934_10780.

[Glyoxylate cycle (module M00012, complete in this genome)]
(1) Acetyl-CoA + Oxaloacetate <=> Citrate. Reaction R00351 (CK934_28790), as in step 1 of module M00009.
(2) Citrate => cis-Aconitate. Reaction R01325 (CK934_12090), as in step 2 of module M00009.
(3) cis-Aconitate => Isocitrate. Reaction R01900 (CK934_12090), as in step 2 of module M00009.
(4) Isocitrate => Glyoxylate. Isocitrate <=> Succinate + Glyoxylate (R00479, EC 4.1.3.1). Catalysed by isocitrate/methylisocitrate lyase: CK934_15485.
(5) Acetyl-CoA + Glyoxylate <=> (S)-Malate. (S)-Malate + CoA <=> Acetyl-CoA + H2O + Glyoxylate (R00472, EC 2.3.3.9). Catalysed by malate synthase: CK934_15490.
(6) (S)-Malate <=> Oxaloacetate. Reaction R00342 (mdh), as in step 10 of module M00009.

[Glycine cleavage system (module M00621, complete in this genome)]
(1) Glycine + Lipoylprotein <=> [Protein]-S8-aminomethyldihydrolipoyllysine + CO2 (R03425, EC 1.4.4.2). Catalysed by glycine cleavage system P protein (glycine dehydrogenase): gcvP (CK934_11630).
(2) [Protein]-S8-aminomethyldihydrolipoyllysine + Tetrahydrofolate <=> Dihydrolipoylprotein + 5,10-Methylenetetrahydrofolate + Ammonia (R04125, EC 2.1.2.10). Catalysed by glycine cleavage system T protein (aminomethyltransferase): gcvT (CK934_04175).
(3) Dihydrolipoylprotein => Lipoylprotein. Dihydrolipoylprotein + NAD+ <=> Lipoylprotein + NADH + H+ (R03815, EC 1.8.1.4). Catalysed by dihydrolipoyl dehydrogenase: lpdA.
(4) From the substrate of step 2: Glycine + Tetrahydrofolate => Ammonia + 5,10-Methylenetetrahydrofolate. Glycine + Tetrahydrofolate + NAD+ <=> 5,10-Methylenetetrahydrofolate + Ammonia + CO2 + NADH + H+ (R01221, EC 1.4.1.27). Catalysed by glycine cleavage system P protein (glycine dehydrogenase): gcvP; dihydrolipoyl dehydrogenase: lpdA; glycine cleavage system T protein (aminomethyltransferase): gcvT; glycine cleavage system H protein: gcvH (CK934_03125).

[Reductive pentose phosphate cycle (Calvin cycle) (module M00165, partly present)]
(1) CO2 + D-Ribulose 1,5-bisphosphate => 3-Phospho-D-glycerate. Reaction R00024. No gene is listed for this step.
(2) 3-Phospho-D-glycerate <=> 3-Phospho-D-glyceroyl phosphate. Reaction R01512 (pgk), as in step 7 of module M00001.
(3) 3-Phospho-D-glyceroyl phosphate <=> D-Glyceraldehyde 3-phosphate. Reaction R01061 (gap), as in step 6 of module M00001.
(4) D-Glyceraldehyde 3-phosphate <=> Glycerone phosphate. Reaction R01015 (CK934_24905), as in step 5 of module M00001.
(5) D-Glyceraldehyde 3-phosphate + Glycerone phosphate <=> D-Fructose 1,6-bisphosphate. Reaction R01068 (CK934_20690, CK934_13185), as in step 4 of module M00001.
(6) D-Fructose 1,6-bisphosphate => D-Fructose 6-phosphate. D-Fructose 1,6-bisphosphate + H2O <=> D-Fructose 6-phosphate + Orthophosphate (R00762, EC 3.1.3.11). Catalysed by fructose-1,6-bisphosphatase I: CK934_22840.
(7) D-Fructose 6-phosphate + D-Glyceraldehyde 3-phosphate <=> D-Erythrose 4-phosphate + D-Xylulose 5-phosphate. Reaction R01067 (CK934_02075, CK934_02910), as in step 8 of module M00004.
(8) D-Erythrose 4-phosphate + Glycerone phosphate => Sedoheptulose 1,7-bisphosphate. Sedoheptulose 1,7-bisphosphate <=> Glycerone phosphate + D-Erythrose 4-phosphate (R01829, EC 4.1.2.13). Catalysed by fructose-bisphosphate aldolase, class II: CK934_20690; fructose-bisphosphate aldolase, class I: CK934_13185.
(9) From the product of step 7: D-Erythrose 4-phosphate + D-Fructose 6-phosphate <=> Sedoheptulose 7-phosphate + D-Glyceraldehyde 3-phosphate. Reaction R08575 (fsa), as in step 7 of module M00004.
(10) From the product of step 8: Sedoheptulose 1,7-bisphosphate => Sedoheptulose 7-phosphate. Reaction R01845. No gene is listed for this step.
(11) Sedoheptulose 7-phosphate + D-Glyceraldehyde 3-phosphate <=> D-Ribose 5-phosphate + D-Xylulose 5-phosphate. Reaction R01641 (CK934_02075, CK934_02910), as in step 6 of module M00004.
(12) D-Ribose 5-phosphate <=> D-Ribulose 5-phosphate. Reaction R01056 (CK934_04905, rpiB), as in step 5 of module M00004.
(13) From the product of step 11: D-Xylulose 5-phosphate <=> D-Ribulose 5-phosphate. Reaction R01529 (CK934_22985), as in step 4 of module M00004.
(14) D-Ribulose 5-phosphate => D-Ribulose 1,5-bisphosphate. Reaction R01523. No gene is listed for this step.

[Reductive citrate cycle (Arnon-Buchanan cycle) (module M00173, partly present)]
(1) Acetyl-CoA <=> Pyruvate. 2 Reduced ferredoxin + Acetyl-CoA + CO2 + 2 H+ <=> 2 Oxidized ferredoxin + Pyruvate + CoA (R01196, EC 1.2.7.11). Catalysed by 2-oxoglutarate/2-oxoacid ferredoxin oxidoreductase subunit alpha: CK934_07180; 2-oxoglutarate/2-oxoacid ferredoxin oxidoreductase subunit beta: CK934_06405.
(2) Pyruvate => Phosphoenolpyruvate. Reaction R00199 or R00206. No gene is listed for this step.
(3) Phosphoenolpyruvate => Oxaloacetate. Orthophosphate + Oxaloacetate <=> H2O + Phosphoenolpyruvate + CO2 (R00345, EC 4.1.1.31). Catalysed by phosphoenolpyruvate carboxylase: CK934_08730.
* Alternative to steps 2-3: Pyruvate => Oxaloacetate. ATP + Pyruvate + HCO3- <=> ADP + Orthophosphate + Oxaloacetate (R00344, EC 6.4.1.1). Catalysed by pyruvate carboxylase: CK934_18585.
(4) Oxaloacetate <=> (S)-Malate. Reaction R00342 (mdh), as in step 10 of module M00009.
(5) (S)-Malate <=> Fumarate. Reaction R01082 (fumC), as in step 9 of module M00009.
(6) Fumarate <=> Succinate. Reaction R02164 (sdhA, CK934_26970, CK934_26980), as in step 8 of module M00009.
(7) Succinate <=> Succinyl-CoA. Reaction R00405 (CK934_07475, CK934_27480), as in step 7 of module M00009.
(8) Succinyl-CoA <=> 2-Oxoglutarate. Reaction R01197 (CK934_07180, CK934_06405), as in the alternative to steps 4-5 of module M00009.
(9) 2-Oxoglutarate <=> Isocitrate. Reaction R00267 (CK934_27410, CK934_27415), as in step 3 of module M00009.
(10) Isocitrate => cis-Aconitate. Reaction R01900 (CK934_12090), as in step 2 of module M00009.
(11) cis-Aconitate => Citrate. Reaction R01325 (CK934_12090), as in step 2 of module M00009.
(12) Citrate => (3S)-Citryl-CoA. Reaction R01322. No gene is listed for this step.
(13) (3S)-Citryl-CoA => Oxaloacetate + Acetyl-CoA. Reaction R00354. No gene is listed for this step.

[Formaldehyde assimilation, serine pathway (module M00346, partly present)]
(1) Glycine => L-Serine. 5,10-Methylenetetrahydrofolate + Glycine + H2O <=> Tetrahydrofolate + L-Serine (R00945, EC 2.1.2.1). Catalysed by glycine hydroxymethyltransferase: glyA (CK934_01760).
(2) L-Serine => Hydroxypyruvate. Reaction R00588. No gene is listed for this step.
(3) Hydroxypyruvate => D-Glycerate. D-Glycerate + NAD+ <=> Hydroxypyruvate + NADH + H+ (R01388, EC 1.1.1.29). Catalysed by glycerate dehydrogenase: CK934_10340.
(4) D-Glycerate => 2-Phospho-D-glycerate. D-Glycerate + ATP <=> 2-Phospho-D-glycerate + ADP (R08572, EC 2.7.1.165). Catalysed by glycerate 2-kinase: CK934_09255.
(5) 2-Phospho-D-glycerate <=> Phosphoenolpyruvate. Reaction R00658 (CK934_07235), as in step 9 of module M00001.
(6) Phosphoenolpyruvate => Oxaloacetate. Reaction R00345 (CK934_08730), as in step 3 of module M00173.
(7) Oxaloacetate <=> (S)-Malate. Reaction R00342 (mdh), as in step 10 of module M00009.
(8) (S)-Malate => L-Malyl-CoA. Reaction R01256. No gene is listed for this step.
(9) L-Malyl-CoA <=> Glyoxylate. Reaction R00473. No gene is listed for this step.
(10) Glyoxylate => Glycine. Reaction R00588. No gene is listed for this step.

[Methylcitrate cycle (module M00982, partly present)]
(1) Oxaloacetate + Propanoyl-CoA <=> 2-Methylcitrate. Reaction R00931. No gene is listed for this step.
(2) 2-Methylcitrate => 2-Methyl-trans-aconitate. Reaction R11263. No gene is listed for this step.
(3) 2-Methyl-trans-aconitate => (Z)-But-2-ene-1,2,3-tricarboxylate. Reaction R11264. No gene is listed for this step.
* Alternative to steps 2-3: 2-Methylcitrate => (Z)-But-2-ene-1,2,3-tricarboxylate. 2-Methylcitrate <=> (Z)-But-2-ene-1,2,3-tricarboxylate + H2O (R04424, EC 4.2.1.79). Catalysed by 2-methylcitrate dehydratase: CK934_26155.
(4) (Z)-But-2-ene-1,2,3-tricarboxylate <=> (2S,3R)-3-Hydroxybutane-1,2,3-tricarboxylate. (2S,3R)-3-Hydroxybutane-1,2,3-tricarboxylate <=> (Z)-But-2-ene-1,2,3-tricarboxylate + H2O (R04425, EC 4.2.1.99). Catalysed by aconitate hydratase A / 2-methylisocitrate dehydratase: CK934_12090.
(5) (2S,3R)-3-Hydroxybutane-1,2,3-tricarboxylate <=> Succinate. (2S,3R)-3-Hydroxybutane-1,2,3-tricarboxylate <=> Pyruvate + Succinate (R00409, EC 4.1.3.30). Catalysed by isocitrate/methylisocitrate lyase: CK934_15485.
(6) Succinate <=> Fumarate. Reaction R02164 (sdhA, CK934_26970, CK934_26980), as in step 8 of module M00009.
(7) Fumarate <=> (S)-Malate. Reaction R01082 (fumC), as in step 9 of module M00009.
(8) (S)-Malate => Oxaloacetate. Reaction R00342 (mdh), as in step 10 of module M00009. Alternatively: Reaction R00361 (CK934_10780), as in step 10 of module M00009.

[Semi-phosphorylative Entner-Doudoroff pathway, gluconate => glycerate-3P (module M00308, partly present)]
(1) D-Gluconic acid => 2-Dehydro-3-deoxy-D-gluconate. Reaction R01538. No gene is listed for this step.
(2) 2-Dehydro-3-deoxy-D-gluconate => 2-Dehydro-3-deoxy-6-phospho-D-gluconate. ATP + 2-Dehydro-3-deoxy-D-gluconate <=> ADP + 2-Dehydro-3-deoxy-6-phospho-D-gluconate (R01541, EC 2.7.1.45). Catalysed by 2-dehydro-3-deoxygluconokinase: CK934_28220.
(3) 2-Dehydro-3-deoxy-6-phospho-D-gluconate <=> D-Glyceraldehyde 3-phosphate + Pyruvate (R05605, EC 4.1.2.14). Catalysed by 2-dehydro-3-deoxyphosphogluconate aldolase / (4S)-4-hydroxy-2-oxoglutarate aldolase: CK934_28215.
(4) D-Glyceraldehyde 3-phosphate <=> 3-Phospho-D-glyceroyl phosphate. Reaction R01061 (gap), as in step 6 of module M00001.
(5) 3-Phospho-D-glyceroyl phosphate <=> 3-Phospho-D-glycerate. Reaction R01512 (pgk), as in step 7 of module M00001.

[Propanoyl-CoA metabolism, propanoyl-CoA => succinyl-CoA (module M00741, partly present)]
(1) Propanoyl-CoA => (S)-Methylmalonyl-CoA. ATP + Propanoyl-CoA + HCO3- <=> ADP + Orthophosphate + (S)-Methylmalonyl-CoA (R01859, EC 6.4.1.3). Catalysed by propionyl-CoA carboxylase beta subunit: CK934_13000.
(2) (S)-Methylmalonyl-CoA => (R)-Methylmalonyl-CoA. (R)-Methylmalonyl-CoA <=> (S)-Methylmalonyl-CoA (R02765, EC 5.1.99.1). Catalysed by methylmalonyl-CoA/ethylmalonyl-CoA epimerase: mce (CK934_02480).
(3) (R)-Methylmalonyl-CoA <=> Succinyl-CoA (R00833, EC 5.4.99.2). Catalysed by methylmalonyl-CoA mutase, N-terminal domain: CK934_25220; methylmalonyl-CoA mutase, C-terminal domain: CK934_02405.

[Serine biosynthesis, glycerate-3P => serine (module M00020, partly present)]
(1) 3-Phospho-D-glycerate => 3-Phosphonooxypyruvate. 3-Phospho-D-glycerate + NAD+ <=> 3-Phosphonooxypyruvate + NADH + H+ (R01513, EC 1.1.1.95). Catalysed by D-3-phosphoglycerate dehydrogenase / 2-oxoglutarate reductase: CK934_07725, CK934_19910.
(2) 3-Phosphonooxypyruvate => O-Phospho-L-serine. O-Phospho-L-serine + 2-Oxoglutarate <=> 3-Phosphonooxypyruvate + L-Glutamate (R04173, EC 2.6.1.52). Catalysed by phosphoserine aminotransferase: CK934_07100.
(3) O-Phospho-L-serine => L-Serine. Reaction R00582. No gene is listed for this step.

[Further reactions]
* Acetyl-CoA => Malonyl-CoA. ATP + Acetyl-CoA + HCO3- <=> ADP + Orthophosphate + Malonyl-CoA (R00742, EC 6.4.1.2). Catalysed by acetyl-CoA carboxylase, biotin carboxylase subunit: accC (CK934_09360), accC (CK934_10420); acetyl-CoA carboxylase carboxyl transferase subunit alpha: CK934_27755; acetyl-CoA carboxylase carboxyl transferase subunit beta: CK934_20695; acetyl-CoA carboxylase biotin carboxyl carrier protein: accB (CK934_10415).
* Crotonoyl-CoA <=> (S)-3-Hydroxybutanoyl-CoA. (S)-3-Hydroxybutanoyl-CoA <=> Crotonoyl-CoA + H2O (R03026, EC 4.2.1.150). Catalysed by short-chain-enoyl-CoA hydratase: CK934_02415.
* (S)-3-Hydroxybutanoyl-CoA <=> Acetoacetyl-CoA. (S)-3-Hydroxybutanoyl-CoA + NAD+ <=> Acetoacetyl-CoA + NADH + H+ (R01975, EC 1.1.1.35). Catalysed by 3-hydroxyacyl-CoA dehydrogenase: CK934_00325, CK934_15445.
* Acetoacetyl-CoA <=> Acetyl-CoA. 2 Acetyl-CoA <=> CoA + Acetoacetyl-CoA (R00238, EC 2.3.1.9). Catalysed by acetyl-CoA C-acetyltransferase: CK934_12685, CK934_21290.
* (2S)-Ethylmalonyl-CoA <=> (2R)-Ethylmalonyl-CoA (R09979, EC 5.1.99.1). Catalysed by methylmalonyl-CoA/ethylmalonyl-CoA epimerase: mce.
* Hydrogen peroxide => Oxygen. 2 Hydrogen peroxide <=> Oxygen + 2 H2O (R00009, EC 1.11.1.6). Catalysed by catalase: katE (CK934_08610), CK934_14450.
* Coenzyme M 7-mercaptoheptanoylthreonine-phosphate heterodisulfide => Coenzyme B + Coenzyme M. Coenzyme M 7-mercaptoheptanoylthreonine-phosphate heterodisulfide + Dihydromethanophenazine <=> Coenzyme B + Coenzyme M + Methanophenazine (R04540, EC 1.8.98.1). Catalysed by heterodisulfide reductase subunit D: CK934_14330.
* Acetate => Acetyl-CoA. ATP + Acetate + CoA <=> AMP + Diphosphate + Acetyl-CoA (R00235, EC 6.2.1.1). Catalysed by acetyl-CoA synthetase: acs (CK934_05875).
* 10-Formyltetrahydrofolate => 5,10-Methenyltetrahydrofolate. 5,10-Methenyltetrahydrofolate + H2O <=> 10-Formyltetrahydrofolate + H+ (R01655, EC 3.5.4.9). Catalysed by methylenetetrahydrofolate dehydrogenase (NADP+) / methenyltetrahydrofolate cyclohydrolase: CK934_28885.
* 5,10-Methenyltetrahydrofolate => 5,10-Methylenetetrahydrofolate. 5,10-Methylenetetrahydrofolate + NADP+ <=> 5,10-Methenyltetrahydrofolate + NADPH (R01220, EC 1.5.1.5). Catalysed by methylenetetrahydrofolate dehydrogenase (NADP+) / methenyltetrahydrofolate cyclohydrolase: CK934_28885.
* 5,10-Methylenetetrahydrofolate => 5-Methyltetrahydrofolate. 5-Methyltetrahydrofolate + NAD+ <=> 5,10-Methylenetetrahydrofolate + NADH + H+ (R07168, EC 1.5.1.54). Catalysed by methylenetetrahydrofolate reductase (NADH): metF (CK934_05540).
* Oxaloacetate => Phosphoenolpyruvate. ATP + Oxaloacetate <=> ADP + Phosphoenolpyruvate + CO2 (R00341, EC 4.1.1.49). Catalysed by phosphoenolpyruvate carboxykinase (ATP): pckA (CK934_28880).
* (S)-Malate <=> Pyruvate + CO2. (S)-Malate + NADP+ <=> Pyruvate + CO2 + NADPH + H+ (R00216, EC 1.1.1.40). Catalysed by malate dehydrogenase (oxaloacetate-decarboxylating)(NADP+): CK934_07415.
* L-Serine => O-Acetyl-L-serine. L-Serine + Acetyl-CoA <=> O-Acetyl-L-serine + CoA (R00586, EC 2.3.1.30). Catalysed by serine O-acetyltransferase: CK934_07980, CK934_12710.
* D-Ribose 5-phosphate <=> 5-Phospho-alpha-D-ribose 1-diphosphate. ATP + D-Ribose 5-phosphate <=> AMP + 5-Phospho-alpha-D-ribose 1-diphosphate (R01049, EC 2.7.6.1). Catalysed by ribose-phosphate pyrophosphokinase: CK934_02715, CK934_09420.
* 2-Oxoglutarate <=> L-Glutamate. L-Glutamate + NADP+ + H2O <=> 2-Oxoglutarate + Ammonia + NADPH + H+ (R00248, EC 1.4.1.3). Catalysed by glutamate dehydrogenase (NAD(P)+): CK934_09380.
* Pyruvate => Acetyl-CoA. Pyruvate + CoA + NAD+ <=> Acetyl-CoA + CO2 + NADH + H+ (R00209, EC 1.2.1.104). Catalysed by pyruvate dehydrogenase E1 component subunit alpha: pdhA (CK934_18735); pyruvate dehydrogenase E1 component subunit beta: CK934_12700; dihydrolipoyl dehydrogenase: lpdA; pyruvate dehydrogenase E2 component (dihydrolipoyllysine-residue acetyltransferase): CK934_00410.
* (S)-3-Hydroxybutanoyl-CoA <=> Acetoacetyl-CoA. (S)-3-Hydroxybutanoyl-CoA + NADP+ <=> Acetoacetyl-CoA + NADPH + H+ (R01976, EC 1.1.1.157). Catalysed by 3-hydroxybutyryl-CoA dehydrogenase: CK934_04555, CK934_22145, CK934_26650.
* D-Glyceraldehyde 3-phosphate => 3-Phospho-D-glycerate. D-Glyceraldehyde 3-phosphate + NADP+ + H2O <=> 3-Phospho-D-glycerate + NADPH + H+ (R01058, EC 1.2.1.9). Catalysed by glyceraldehyde-3-phosphate dehydrogenase (NADP+): CK934_07920.
* 2-Oxoglutarate => Succinyl-CoA. 2-Oxoglutarate + CoA + NAD+ <=> Succinyl-CoA + CO2 + NADH + H+ (R08549, EC 1.2.1.105). Catalysed by 2-oxoglutarate dehydrogenase E1 component: CK934_28255; dihydrolipoyl dehydrogenase: lpdA; 2-oxoglutarate dehydrogenase E2 component (dihydrolipoamide succinyltransferase): CK934_12870, CK934_28250.
* alpha-D-Glucose 6-phosphate <=> beta-D-Fructose 6-phosphate (R02740, EC 5.3.1.9). Catalysed by glucose-6-phosphate isomerase: CK934_18430.
* L-Serine => Ammonia + Pyruvate. L-Serine <=> Pyruvate + Ammonia (R00220, EC 4.3.1.17, 4.3.1.19). Catalysed by L-serine dehydratase: CK934_25135; threonine dehydratase: CK934_11415.
* D-Gluconic acid => 6-Phospho-D-gluconate. ATP + D-Gluconic acid <=> ADP + 6-Phospho-D-gluconate (R01737, EC 2.7.1.12). Catalysed by gluconokinase: CK934_05245.
* Formaldehyde => Formate. S-(Hydroxymethyl)glutathione + NAD+ <=> S-Formylglutathione + NADH + H+ (R06983, EC 1.1.1.284). Catalysed by S-(hydroxymethyl)glutathione dehydrogenase / alcohol dehydrogenase: CK934_24115.
* Links beta-D-Glucose and D-Glucono-1,5-lactone. beta-D-Glucose + NAD+ <=> D-Glucono-1,5-lactone + NADH + H+ (R01520, EC 1.1.1.47). Catalysed by glucose 1-dehydrogenase: CK934_03845.
* D-Glucono-1,5-lactone => D-Gluconic acid. D-Glucono-1,5-lactone + H2O <=> D-Gluconic acid (R01519, EC 3.1.1.17). Catalysed by gluconolactonase: CK934_07015.
* Links beta-D-Glucose and D-Glucono-1,5-lactone. beta-D-Glucose + NADP+ <=> D-Glucono-1,5-lactone + NADPH + H+ (R01521, EC 1.1.1.47). Catalysed by glucose 1-dehydrogenase: CK934_03845.

[Modules complete in this genome]
* Citrate cycle, first carbon oxidation, oxaloacetate => 2-oxoglutarate (M00010)
* Citrate cycle, second carbon oxidation, 2-oxoglutarate => oxaloacetate (M00011)
* Glyoxylate cycle (M00012)
* Glycolysis, core module involving three-carbon compounds (M00002)
* Pentose phosphate pathway (Pentose phosphate cycle) (M00004)
* PRPP biosynthesis, ribose-5P => PRPP (M00005)
* Pentose phosphate pathway, oxidative phase, glucose-6P => ribulose-5P (M00006)
* Glycolysis (Embden-Meyerhof pathway), glucose => pyruvate (M00001)
* Pentose phosphate pathway, non-oxidative phase, fructose-6P => ribose-5P (M00007)
* Citrate cycle (TCA cycle, Krebs cycle) (M00009)
* Glycine cleavage system (M00621)
* CAM (Crassulacean acid metabolism), dark (M00168)
* Pyruvate oxidation, pyruvate => acetyl-CoA (M00307)
